A KEGG organism pathway
Organism: Leifsonia xyli subsp. cynodontis DSM 46306 (Prokaryotes > Bacteria > Actinomycetota > Leifsonia)
Derived from the reference map by orthology, which does not show that the pathway is active here.

Reactions:
* Dolichyl phosphate D-mannose + [Protein]-L-serine => (Man)1 (Ser/Thr)1. Dolichyl phosphate D-mannose + [Protein]-L-serine <=> Dolichyl phosphate + G13027 (R07620, EC 2.4.1.109). Catalysed by dolichyl-phosphate-mannose-protein mannosyltransferase: O159_07430.

This pathway is Mannose type O-glycan biosynthesis - Leifsonia xyli subsp. cynodontis DSM 46306.
KEGG pathway lxy00515
Class: Metabolism > Glycan biosynthesis and metabolism

Biosynthesis of mammalian O-mannosyl glycans is initiated by the transfer of mannose from mannose-P-Dol to serine or threonine residue, followed by extensions with N-acetylglucosamine (GlcNAc) and galactose (Gal) to generate core M1, M2 and M3 glycans. Core M1 and M2 glycans can then be further attached by fucose residues, sialic acid terminals and sulfatded glucuroinc acid terminals. Core M3 glycan is involved in the synthesis of alpha-dystroglycan, a heavily glycosylated protein found in muscle and brain tissues. Core M3 glycan contains a tandem repeat of ribitol 5-phosphate (Rbo5P) and -alpha3-GlcA-beta3-Xyl- repeating structures. Defects of genes encoding core glycans and modified core M3 glycans are associated with various congenital diseases, such as muscular dystrophies caused by reduced O-mannosylation of alpha-dystroglycan in skeletal muscles.
